model (SysBioChalmers/EnzymeConstrained_humanModels): Protein assembly
Organism: Homo sapiens
6 reactions and 2 genes.

1. HMR_5151
   1827 ATP + 13 glycyl-tRNA(gly) + 2436 H2O + 63 L-alanyl-tRNA(ala) + 27 L-arginyl-tRNA(arg) + 17 L-asparaginyl-tRNA(asn) + 36 L-aspartyl-tRNA(asp) + 35 L-cysteinyl-tRNA(cys) + 20 L-glutaminyl-tRNA(gln) + 62 L-glutamyl-tRNA(glu) + 16 L-histidyl-tRNA(his) + 9 L-isoleucyl-tRNA(ile) + 64 L-leucyl-tRNA(leu) + 60 L-lysyl-tRNA(lys) + 7 L-methionyl-tRNA(met) + 35 L-phenylalanyl-tRNA(phe) + 24 L-prolyl-tRNA(pro) + 28 L-seryl-tRNA(ser) + 29 L-threonyl-tRNA(thr) + 2 L-tryptophanyl-tRNA(trp) + 19 L-tyrosyl-tRNA(tyr) + 43 L-valyl-tRNA(val) -> 1827 ADP + albumin + 1827 Pi + 63 tRNA(ala) + 27 tRNA(arg) + 17 tRNA(asn) + 36 tRNA(asp) + 35 tRNA(cys) + 20 tRNA(gln) + 62 tRNA(glu) + 13 tRNA(gly) + 16 tRNA(his) + 9 tRNA(ile) + 64 tRNA(leu) + 60 tRNA(lys) + 7 tRNA(met) + 35 tRNA(phe) + 24 tRNA(pro) + 28 tRNA(ser) + 29 tRNA(thr) + 2 tRNA(trp) + 19 tRNA(tyr) + 43 tRNA(val)  (cytosol)
   Genes: ALB

2. HMR_5156
   261 ATP + 3 glycyl-tRNA(gly) + 348 H2O + 3 L-alanyl-tRNA(ala) + L-arginyl-tRNA(arg) + L-asparaginyl-tRNA(asn) + 13 L-aspartyl-tRNA(asp) + L-cysteinyl-tRNA(cys) + 3 L-glutaminyl-tRNA(gln) + 9 L-glutamyl-tRNA(glu) + L-histidyl-tRNA(his) + 8 L-isoleucyl-tRNA(ile) + 10 L-leucyl-tRNA(leu) + 7 L-lysyl-tRNA(lys) + 5 L-methionyl-tRNA(met) + 3 L-phenylalanyl-tRNA(phe) + 5 L-prolyl-tRNA(pro) + 3 L-seryl-tRNA(ser) + L-threonyl-tRNA(thr) + 4 L-tyrosyl-tRNA(tyr) + 6 L-valyl-tRNA(val) -> 261 ADP + mitoApo-[ACP] + 261 Pi + 3 tRNA(ala) + tRNA(arg) + tRNA(asn) + 13 tRNA(asp) + tRNA(cys) + 3 tRNA(gln) + 9 tRNA(glu) + 3 tRNA(gly) + tRNA(his) + 8 tRNA(ile) + 10 tRNA(leu) + 7 tRNA(lys) + 5 tRNA(met) + 3 tRNA(phe) + 5 tRNA(pro) + 3 tRNA(ser) + tRNA(thr) + 4 tRNA(tyr) + 6 tRNA(val)  (cytosol)

3. HMR_5166, EC 3.4.24.19
   801 ATP + 11 glycyl-tRNA(gly) + 1068 H2O + 23 L-alanyl-tRNA(ala) + 17 L-arginyl-tRNA(arg) + 5 L-asparaginyl-tRNA(asn) + 16 L-aspartyl-tRNA(asp) + 19 L-glutaminyl-tRNA(gln) + 30 L-glutamyl-tRNA(glu) + 6 L-histidyl-tRNA(his) + 41 L-leucyl-tRNA(leu) + 22 L-lysyl-tRNA(lys) + 4 L-methionyl-tRNA(met) + 8 L-phenylalanyl-tRNA(phe) + 10 L-prolyl-tRNA(pro) + 16 L-seryl-tRNA(ser) + 12 L-threonyl-tRNA(thr) + 5 L-tryptophanyl-tRNA(trp) + 7 L-tyrosyl-tRNA(tyr) + 15 L-valyl-tRNA(val) -> 801 ADP + apoA1 + 801 Pi + 23 tRNA(ala) + 17 tRNA(arg) + 5 tRNA(asn) + 16 tRNA(asp) + 19 tRNA(gln) + 30 tRNA(glu) + 11 tRNA(gly) + 6 tRNA(his) + 41 tRNA(leu) + 22 tRNA(lys) + 4 tRNA(met) + 8 tRNA(phe) + 10 tRNA(pro) + 16 tRNA(ser) + 12 tRNA(thr) + 5 tRNA(trp) + 7 tRNA(tyr) + 15 tRNA(val)  (cytosol)
   Genes: BMP1

4. HMR_5170
   579 ATP + 13 glycyl-tRNA(gly) + 772 H2O + 10 L-alanyl-tRNA(ala) + 4 L-arginyl-tRNA(arg) + 3 L-asparaginyl-tRNA(asn) + 9 L-aspartyl-tRNA(asp) + 8 L-cysteinyl-tRNA(cys) + 4 L-glutaminyl-tRNA(gln) + 11 L-glutamyl-tRNA(glu) + 3 L-histidyl-tRNA(his) + 12 L-isoleucyl-tRNA(ile) + 28 L-leucyl-tRNA(leu) + 11 L-lysyl-tRNA(lys) + 4 L-methionyl-tRNA(met) + 5 L-phenylalanyl-tRNA(phe) + 19 L-prolyl-tRNA(pro) + 20 L-seryl-tRNA(ser) + 10 L-threonyl-tRNA(thr) + 3 L-tryptophanyl-tRNA(trp) + 4 L-tyrosyl-tRNA(tyr) + 12 L-valyl-tRNA(val) -> 579 ADP + GM2A + 579 Pi + 10 tRNA(ala) + 4 tRNA(arg) + 3 tRNA(asn) + 9 tRNA(asp) + 8 tRNA(cys) + 4 tRNA(gln) + 11 tRNA(glu) + 13 tRNA(gly) + 3 tRNA(his) + 12 tRNA(ile) + 28 tRNA(leu) + 11 tRNA(lys) + 4 tRNA(met) + 5 tRNA(phe) + 19 tRNA(pro) + 20 tRNA(ser) + 10 tRNA(thr) + 3 tRNA(trp) + 4 tRNA(tyr) + 12 tRNA(val)  (cytosol)

5. HMR_5171
   975 ATP + 28 glycyl-tRNA(gly) + 1300 H2O + 38 L-alanyl-tRNA(ala) + 23 L-arginyl-tRNA(arg) + 5 L-asparaginyl-tRNA(asn) + 14 L-aspartyl-tRNA(asp) + 6 L-cysteinyl-tRNA(cys) + 7 L-glutaminyl-tRNA(gln) + 15 L-glutamyl-tRNA(glu) + 10 L-histidyl-tRNA(his) + 6 L-isoleucyl-tRNA(ile) + 37 L-leucyl-tRNA(leu) + 14 L-lysyl-tRNA(lys) + 14 L-methionyl-tRNA(met) + 10 L-phenylalanyl-tRNA(phe) + 26 L-prolyl-tRNA(pro) + 25 L-seryl-tRNA(ser) + 10 L-threonyl-tRNA(thr) + 3 L-tryptophanyl-tRNA(trp) + 14 L-tyrosyl-tRNA(tyr) + 20 L-valyl-tRNA(val) -> 975 ADP + apocytochrome-C + 975 Pi + 38 tRNA(ala) + 23 tRNA(arg) + 5 tRNA(asn) + 14 tRNA(asp) + 6 tRNA(cys) + 7 tRNA(gln) + 15 tRNA(glu) + 28 tRNA(gly) + 10 tRNA(his) + 6 tRNA(ile) + 37 tRNA(leu) + 14 tRNA(lys) + 14 tRNA(met) + 10 tRNA(phe) + 26 tRNA(pro) + 25 tRNA(ser) + 10 tRNA(thr) + 3 tRNA(trp) + 14 tRNA(tyr) + 20 tRNA(val)  (cytosol)

6. DM_PROTEIN
   [protein] [cytosol] -> [protein] [boundary] Closed in the default model.